Organism: Saccharomyces cerevisiae
Category: Metabolite Pathway / Metabolic

Description:
The biosynthesis of cardiolipin (CL) begins in the endoplasmic reticulum. Glycerone phosphate interacts with an NADPH resulting in the release of NADP and glycerol 3-phosphate. Glycerol 3-phosphate reacts with glycerol-3-phosphate O-acyltransferase resulting in the release of 1-acyl-sn-glycerol 3-phosphate (lysophosphatidic acid or LysoPA). The resulting compound reacts with an acyl-CoA via lysophosphatidate acyltransferase, resulting in the release of a phosphatidic acid (PA or 1,2-diacyl-sn-glycerol 3-phosphate). Phosphatidic acid is transported to the mitochondrial outer membrane. Once in, it gets transported into the mitochondrial inner membrane. The phosphatidic acid reacts with cytidine triphosphate through a phosphatidate cytidyltransferase resulting in the release of a CDP-diacylglycerol (CDP-DG). The resulting compound reacts with a glycerol 3-phosphate through a CDP-diacylglycerol-glycerol-3-phosphate 3-phosphatidyltransferase resulting in the release of cytidine monophosphate and phosphatidylglycerophosphate (PGP). PGP reacts with phosphatidylglycerophosphatase GEP4 resulting in the release of phosphatidylglycerol (PG). PG reacts with a CDP-DG through a cardiolipin synthase resulting in the release of CL and cytidine monophosphate. Cardiolipin remodelling begins with the removal of an acyl chain to form 1-monolysocardiolipin (1-MLCL) via the lipase Cld1p. This is followed by the enzyme Taz1p transferring an acyl chain from a phospholipid (e.g. phosphatidylcholine) to reform cardiolipin.

Reactions:
1. Hydrogen Ion + Glycerone phosphate + NADPH => NADP + Glycerol 3-phosphate
2. (2E)-Hexadecenoyl-CoA + Glycerol 3-phosphate => Coenzyme A + 1-palmitoylglycerol 3-phosphate; catalysed by Glycerol-3-phosphate O-acyltransferase (GPT2, SCT1)
3. Palmityl-CoA + 1-palmitoylglycerol 3-phosphate => Coenzyme A + PA(10:0/16:0); catalysed by oleoyl-CoA: lysophosphatidate acyltransferase (LOA1, ALE1, TGL4, SLC1, TGL5)
4. Transport: PA(10:0/16:0) [Mitochondrial Outer Membrane] => PA(10:0/16:0) [Inner Membrane]; transporter: Ups1/Mdm35p heterodimer (UPS1, MDM35)
5. Transport: PA(10:0/16:0) [Endoplasmic Reticulum] => PA(10:0/16:0) [Mitochondrial Outer Membrane]; transporter: ERMES COMPLEX (MMM1, MDM12, MDM10, MDM34)
6. PA(10:0/16:0) + Cytidine triphosphate + Hydrogen Ion => CDP-DG(10:0/16:0) + Pyrophosphate; catalysed by Phosphatidate cytidylyltransferase (CDS1, TAM41); EC 2.7.7.41
7. CDP-DG(10:0/16:0) + Glycerol 3-phosphate => Cytidine monophosphate + PGP(16:0/16:0) + Hydrogen Ion; catalysed by CDP-diacylglycerol--glycerol-3-phosphate 3-phosphatidyltransferase (PGS1); EC 2.7.8.5
8. Water + PGP(16:0/16:0) => PG(16:0/16:0) + Phosphate; catalysed by Phosphatidylglycerophosphatase GEP4, mitochondrial (GEP4); EC 3.1.3.27
9. PG(16:0/16:0) + CDP-DG(20:0/22:0) => Cytidine monophosphate + Hydrogen Ion + CL(10:0/16:0/20:0/22:0); catalysed by Cardiolipin synthase (CMP-forming) (CRD1); EC 2.7.8.41
10. CL(10:0/16:0/20:0/22:0) => CL(10:0/16:0/20:0/22:0) (the change is not specified)
11. CL(10:0/16:0/20:0/22:0) => 1-MLCL(0:0/10:0/16:0/20:0); catalysed by lipase Cldp1 (CENPK1137D_3078)
12. 1-MLCL(0:0/10:0/16:0/20:0) => 2-MLCL(10:0/16:0/20:0/0:0)
13. 2-MLCL(10:0/16:0/20:0/0:0) => 2-MLCL(10:0/16:0/20:0/0:0) (the change is not specified)
14. 2-MLCL(10:0/16:0/20:0/0:0) => CL(10:0/16:0/20:0/22:0); catalysed by transacylase Taz1p (CENPK1137D_1833)

Proteins:
Glycerol-3-phosphate O-acyltransferase 2 (GPT2, P36148); Glycerol-3-phosphate O-acyltransferase 1 (SCT1, P32784); acyl-CoA:lyso-phospholipid acyltransferase (ALE1, Q08548); Probable 1-acyl-sn-glycerol-3-phosphate acyltransferase (SLC1, P33333); Lipase 4 (TGL4, P36165); Lysophosphatidic acid:oleoyl-CoA acyltransferase 1 (LOA1, Q06508); Lipase 5 (TGL5, Q12043); CDP-diacylglycerol--glycerol-3-phosphate 3-phosphatidyltransferase (PGS1, P25578); Phosphatidate cytidylyltransferase, mitochondrial (TAM41, P53230); Phosphatidylglycerophosphatase GEP4, mitochondrial (GEP4, P38812); Protein UPS1, mitochondrial (UPS1, Q05776); Mitochondrial distribution and morphology protein 34 (MDM34, P53083); Phosphatidate cytidylyltransferase (CDS1, P38221); Mitochondrial distribution and morphology protein 35 (MDM35, O60200); Maintenance of mitochondrial morphology protein 1 (MMM1, P41800); Mitochondrial distribution and morphology protein 10 (MDM10, P18409); Mitochondrial distribution and morphology protein 12 (MDM12, Q92328); Cardiolipin synthase (CMP-forming) (CRD1, Q07560); lipase Cldp1 (CENPK1137D_3078, N1P9W4); transacylase Taz1p (CENPK1137D_1833, N1NWI7)

Metabolites:
(2E)-Hexadecenoyl-CoA; 1-MLCL(0:0/10:0/16:0/20:0); 1-palmitoylglycerol 3-phosphate; 2-MLCL(10:0/16:0/20:0/0:0); CDP-DG(10:0/16:0); CDP-DG(20:0/22:0); CL(10:0/16:0/20:0/22:0); Coenzyme A; Cytidine monophosphate; Cytidine triphosphate; Glycerol 3-phosphate; Glycerone phosphate; Hydrogen Ion; NADP; NADPH; PA(10:0/16:0); PG(16:0/16:0); PGP(16:0/16:0); Palmityl-CoA; Phosphate; Pyrophosphate; Water

References:
PMID 8196651, PMID 7961476, PMID 15210723, PMID 7476212, PMID 8789261, PMID 9169874, PMID 11544256, PMID 8196765, PMID 24374639, PMID 7608137, PMID 1332308, PMID 8972579, PMID 8203164

Pathway: Cardiolipin Biosynthesis CL(10:0/16:0/20:0/22:0) (SMP0004478, PW005276)